One subsystem of 1017.4 (emmamglass/PATHGENN), a genome-scale metabolic model of Capnocytophaga gingivalis: 6 reactions and 10 genes.
The model file names no subsystems; reactions are grouped by the subsystem or pathway that their identifiers have in BiGG, VMH, KEGG or MetaCyc, so a group may be only a fragment of its pathway.
The model names genes by KEGG entries, such as cgh:CGC50_05395. These are probably homologs, not this organism's own genes.

- Bactoprenyl diphosphate + H2O -> Phosphate + 2 H+ + Undecaprenylphosphate in the cytosol. Undecaprenyl-diphosphate phosphohydrolase (EC 3.6.1.27), encoded by cgh:CGC50_05395 or cgh:CGC50_03870 or psed:DM292_00360 or ncu:F0U83_14790.
- UDPMurAc(oyl-L-Ala-D-gamma-Glu-L-Lys-D-Ala-D-Ala) + Undecaprenylphosphate <-> MurAc(oyl-L-Ala-D-gamma-Glu-L-Lys-D-Ala-D-Ala)-diphospho- undecaprenol + UMP in the cytosol. Udpmurac(Oyl-L-Ala-D-Gamma-Glu-L-Lys-D-Ala-D-Ala):Undecaprenyl-Phosphate Phospho-N-Acetylmuramoyl-Pentapeptide-Transferase (EC 2.7.8.13), encoded by cgh:CGC50_05610.
- UDP-N-acetylmuramoyl-L-alanyl-D-glutamyl-6-carboxy-L-lysyl-D-alanyl- D-alanine + Undecaprenylphosphate <-> UMP + Undecaprenyl-diphospho-N-acetylmuramoyl-L-alanyl-D-glutamyl-meso-2-6-diaminopimeloyl-D-alanyl-D-alanine in the cytosol. Udp-N-Acetylmuramoyl-L-Alanyl-Gamma-D-Glutamyl-Meso-2,6-Diaminopimeloyl-D-Alanyl-D-Alanine:Undecaprenyl-Phosphate Phospho-N-Acetylmuramoyl-Pentapeptide-Transferase (EC 2.7.8.13), encoded by cgh:CGC50_05610.
- Undecaprenyl-diphospho-N-acetylmuramoyl-L-alanyl-D-glutamyl-meso-2-6-diaminopimeloyl-D-alanyl-D-alanine + UDP-N-acetylglucosamine <-> Undecaprenyl-diphospho-N-acetylmuramoyl--N-acetylglucosamine-L-ala-D-glu-meso-2-6-diaminopimeloyl-D-ala-D-ala + UDP in the cytosol. Udp-N-Acetyl-D-Glucosamine:Undecaprenyl-Diphospho-N-Acetylmuramoyl-L-Alanyl-Gamma-D-Glutamyl-Meso-2,6-Diaminopimeloyl-D-Alanyl-D-Alanine 4-Beta-N-Acetylglucosaminlytransferase (EC 2.4.1.227), encoded by cgh:CGC50_05700.
- MurAc(oyl-L-Ala-D-gamma-Glu-L-Lys-D-Ala-D-Ala)-diphospho- undecaprenol + UDP-N-acetylglucosamine <-> Undecaprenyl-diphospho-N-acetylmuramoyl-(N-acetylglucosamine)-L-alanyl-gamma-D-glutamyl-L-lysyl-D-alanyl-D-alanine + UDP in the cytosol. Udp-N-Acetyl-D-Glucosamine:N-Acetyl-Alpha-D-Muramyl(Oyl-L-Ala-Gamma-D-Glu-L-Lys-D-Ala-D-Ala)-Diphosphoundecaprenol 4-Beta-N-Acetylglucosaminlytransferase (EC 2.4.1.227), encoded by cgh:CGC50_05700.
- UDP-N-acetylmuramoyl-L-alanyl-D-glutamyl-L-lysine + ATP + Ala-Ala <-> UDP-N-acetylmuramoyl-L-alanyl-D-glutamyl-L-lysyl-D-alanyl-D-alanine + ADP + Phosphate + H+ in the cytosol. Udp-N-Acetylmuramoyl-L-Alanyl-D-Glutamyl-L-Lysine:Alanyl-D-Alanine Ligase (Adp-Forming) (EC 6.3.2.10), encoded by dsf:UWK_01734 or hmo:HM1_1592 or cgh:CGC50_05930 or slac:SKTS_14590.

Subsystem: Peptidoglycan biosynthesis